glyphosate degradation III in Pseudomonas putida KT2440
Subsystem of RA11 (SystemsBioinformatics/pub-data), a genome-scale metabolic model of Pseudomonas putida KT2440. It holds 3 reactions and 3 genes.

1. diphosphate phosphatase;inorganic pyrophosphatase;inorganic diphosphatase (INORGPYROPHOSPHAT-RXN), EC 3.6.1.1
   diphosphate + H2O → H+ + 2 phosphate  (system)
   Genes: PP_0538

2. ribose 1,5-bisphosphate phosphokinase (RXN0-1401), EC 2.7.4.23
   ATP + alpha-D-ribose 1,5-bisphosphate → ADP + 5-phospho-alpha-D-ribose 1-diphosphate  (system)
   Genes: PP_4469

3. adenine phosphoribosyltransferase (ADENPRIBOSYLTRAN-RXN), EC 2.4.2.7
   adenine + 5-phospho-alpha-D-ribose 1-diphosphate → AMP + diphosphate  (system)
   Genes: PP_4266

Genes: PP_4266, PP_0538, PP_4469